ecMouseGEM_batch (ecModels, model): Butanoate metabolism
Organism: an organism that the file does not name
30 reactions and 19 genes.

1. (No1) (MA-R00718No1)
   AKG + FADH2 + 1.292e-06 prot_Q91YP0 => 2-hydroxyglutarate + FAD  (cytosol)
   Genes: L2hgdh

2. (No1) (MA-R00719No1)
   AKG + H+ + NADH + 8.9318e-07 prot_Q61753 => 2-hydroxyglutarate + NAD+  (cytosol)
   Genes: Phgdh

3. (No1) (MA-R01436No1)
   acetoacetate + ATP + CoA + 4.6296e-05 prot_Q9D2R0 => acetoacetyl-CoA + AMP + PPi  (cytosol)
   Genes: Aacs

4. (No1) (MA-R01434No1)
   acetoacetyl-CoA + CoA + 1.8769e-05 prot_O88908 => 2 acetyl-CoA  (cytosol)
   Genes: Acat2

5. (reversible) (No1) (MA-R01434_REVNo1)
   2 acetyl-CoA + 5.6922e-06 prot_O88908 => acetoacetyl-CoA + CoA  (cytosol)
   Genes: Acat2

6. (arm) (arm_MA-R03163)
   butyryl-CoA + FAD => pmet_MA-R03163  (mitochondria)
   Genes: Acad10 or Acad11 or Acad8 or Acad9 or Acadm or Acads or Acadsb

7. (No1) (MA-R03163No1)
   2.8637e-08 prot_Q8K370 [cytosol] + pmet_MA-R03163 [mitochondria] => crotonyl-CoA [mitochondria] + FADH2 [mitochondria]
   Genes: Acad10

8. (reversible) (MA-R07709_REV), EC 4.2.1.55
   crotonyl-CoA + H2O => (R)-3-hydroxybutanoyl-CoA  (mitochondria)
   Genes: Echdc2

9. MA-R07709, EC 4.2.1.55
   (R)-3-hydroxybutanoyl-CoA => crotonyl-CoA + H2O  (mitochondria)
   Genes: Echdc2

10. (No2) (MA-R03163No2)
   8.3417e-06 prot_Q80XL6 [cytosol] + pmet_MA-R03163 [mitochondria] => crotonyl-CoA [mitochondria] + FADH2 [mitochondria]
   Genes: Acad11

11. (No3) (MA-R03163No3)
   8.3417e-06 prot_Q9D7B6 [cytosol] + pmet_MA-R03163 [mitochondria] => crotonyl-CoA [mitochondria] + FADH2 [mitochondria]
   Genes: Acad8

12. (No4) (MA-R03163No4)
   8.3417e-06 prot_Q8JZN5 [cytosol] + pmet_MA-R03163 [mitochondria] => crotonyl-CoA [mitochondria] + FADH2 [mitochondria]
   Genes: Acad9

13. (No5) (MA-R03163No5)
   7.7809e-06 prot_P45952 [cytosol] + pmet_MA-R03163 [mitochondria] => crotonyl-CoA [mitochondria] + FADH2 [mitochondria]
   Genes: Acadm

14. (No6) (MA-R03163No6)
   8.3417e-06 prot_Q07417 [cytosol] + pmet_MA-R03163 [mitochondria] => crotonyl-CoA [mitochondria] + FADH2 [mitochondria]
   Genes: Acads

15. (No7) (MA-R03163No7)
   8.3417e-06 prot_Q9DBL1 [cytosol] + pmet_MA-R03163 [mitochondria] => crotonyl-CoA [mitochondria] + FADH2 [mitochondria]
   Genes: Acadsb

16. (No1) (MA-R04604No1)
   acetoacetyl-CoA [peroxisome] + acetyl-CoA [peroxisome] + H2O [peroxisome] + 0.0066613 prot_Q8JZK9 [cytosol] => CoA [peroxisome] + H+ [peroxisome] + HMG-CoA [peroxisome]
   Genes: Hmgcs1

17. (arm) (arm_MA-R04461)
   (R)-3-hydroxybutanoate + NAD+ => pmet_MA-R04461  (mitochondria)
   Genes: Bdh1 or Bdh2

18. (No1) (MA-R04461No1)
   pmet_MA-R04461 [mitochondria] + 5.0505e-06 prot_Q80XN0 [cytosol] => acetoacetate [mitochondria] + H+ [mitochondria] + NADH [mitochondria]
   Genes: Bdh1

19. (reversible) (arm) (arm_MA-R04461_REV)
   acetoacetate + H+ + NADH => pmet_MA-R04461_REV  (mitochondria)
   Genes: Bdh1 or Bdh2

20. (reversible) (No1) (MA-R04461_REVNo1)
   6.7751e-06 prot_Q80XN0 [cytosol] + pmet_MA-R04461_REV [mitochondria] => (R)-3-hydroxybutanoate [mitochondria] + NAD+ [mitochondria]
   Genes: Bdh1

21. (reversible) (No2) (MA-R04461_REVNo2)
   6.7751e-06 prot_Q8JZV9 [cytosol] + pmet_MA-R04461_REV [mitochondria] => (R)-3-hydroxybutanoate [mitochondria] + NAD+ [mitochondria]
   Genes: Bdh2

22. (No2) (MA-R04461No2)
   5.0505e-06 prot_Q8JZV9 [cytosol] + pmet_MA-R04461 [mitochondria] => acetoacetate [mitochondria] + H+ [mitochondria] + NADH [mitochondria]
   Genes: Bdh2

23. (arm) (arm_MA-R05351)
   2-hydroxybutyrate + NAD+ => pmet_MA-R05351  (cytosol)
   Genes: Ldhal6b or Ldhb or Ldhc or Uevld

24. (No1) (MA-R05351No1)
   1.0046e-06 prot_P16125 + pmet_MA-R05351 => 2-oxobutyrate + H+ + NADH  (cytosol)
   Genes: Ldhb

25. (reversible) (arm) (arm_MA-R05351_REV)
   2-oxobutyrate + H+ + NADH => pmet_MA-R05351_REV  (cytosol)
   Genes: Ldhal6b or Ldhb or Ldhc or Uevld

26. (reversible) (No1) (MA-R05351_REVNo1)
   1.0046e-06 prot_P16125 + pmet_MA-R05351_REV => 2-hydroxybutyrate + NAD+  (cytosol)
   Genes: Ldhb

27. (reversible) (No2) (MA-R05351_REVNo2)
   1.0046e-06 prot_P00342 + pmet_MA-R05351_REV => 2-hydroxybutyrate + NAD+  (cytosol)
   Genes: Ldhc

28. (reversible) (No3) (MA-R05351_REVNo3)
   1.0046e-06 prot_Q3U1V6 + pmet_MA-R05351_REV => 2-hydroxybutyrate + NAD+  (cytosol)
   Genes: Uevld

29. (No2) (MA-R05351No2)
   1.0046e-06 prot_P00342 + pmet_MA-R05351 => 2-oxobutyrate + H+ + NADH  (cytosol)
   Genes: Ldhc

30. (No3) (MA-R05351No3)
   1.0046e-06 prot_Q3U1V6 + pmet_MA-R05351 => 2-oxobutyrate + H+ + NADH  (cytosol)
   Genes: Uevld

Genes: Echdc2, L2hgdh, Phgdh, Acat2, Aacs, Acad10, Acad11, Acad8, Acad9, Acadm, Acads, Acadsb, Bdh1, Bdh2, Hmgcs1, Ldhal6b, Ldhb, Ldhc, Uevld